A KEGG organism pathway
Organism: Pseudomonas sp. UW4 (Prokaryotes > Bacteria > other Gammaproteobacteria > Pseudomonas) (part 9 of 10)
Projected from a reference pathway through KEGG orthologs, so not all of it need apply to this organism.

[Further reactions]
* D-Glucono-1,5-lactone <=> beta-D-Glucose. beta-D-Glucose + NADP+ <=> D-Glucono-1,5-lactone + NADPH + H+ (R01521, EC 1.1.1.47). Catalysed by glucose 1-dehydrogenase: PputUW4_01803.
* D-Glucono-1,5-lactone <=> D-Glucose. D-Glucose + Ubiquinone <=> D-Glucono-1,5-lactone + Ubiquinol (R06620, EC 1.1.5.2). Catalysed by quinoprotein glucose dehydrogenase: gdhA (PputUW4_00989).
* D-Gluconic acid <=> 6-Phospho-D-gluconate. ATP + D-Gluconic acid <=> ADP + 6-Phospho-D-gluconate (R01737, EC 2.7.1.12). Catalysed by gluconokinase: PputUW4_04225.
* O-Phospho-L-serine <=> L-Cysteine. O-Phospho-L-serine + Hydrogen sulfide <=> L-Cysteine + Orthophosphate (R07274, EC 2.5.1.47). Catalysed by cysteine synthase: PputUW4_01177, cysK.
* Tryptamine <=> Indole-3-acetaldehyde. Tryptamine + H2O + Oxygen <=> Indole-3-acetaldehyde + Ammonia + Hydrogen peroxide (R02173, EC 1.4.3.4). Catalysed by monoamine oxidase: PputUW4_05086.
* Androstenedione <=> Androsta-1,4-diene-3,17-dione. Androstenedione + Acceptor <=> Androsta-1,4-diene-3,17-dione + Reduced acceptor (R09884, EC 1.3.99.4). Catalysed by 3-oxosteroid 1-dehydrogenase: PputUW4_01674.
* Androsta-1,4-diene-3,17-dione <=> 9alpha-Hydroxyandrosta-1,4-diene-3,17-dione. Androsta-1,4-diene-3,17-dione + 2 Reduced ferredoxin + 2 H+ + Oxygen <=> 9alpha-Hydroxyandrosta-1,4-diene-3,17-dione + 2 Oxidized ferredoxin + H2O (R09860, EC 1.14.15.30). Catalysed by 3-ketosteroid 9alpha-monooxygenase subunit A: PputUW4_01666; 3-ketosteroid 9alpha-monooxygenase subunit B: PputUW4_01678.
* 3-Hydroxy-9,10-secoandrosta-1,3,5(10)-triene-9,17-dione <=> 3,4-Dihydroxy-9,10-secoandrosta-1,3,5(10)-triene-9,17-dione. 3-Hydroxy-9,10-secoandrosta-1,3,5(10)-triene-9,17-dione + Reduced FMN + Oxygen <=> 3,4-Dihydroxy-9,10-secoandrosta-1,3,5(10)-triene-9,17-dione + FMN + H2O (R09819, EC 1.14.14.12). Catalysed by 3-hydroxy-9,10-secoandrosta-1,3,5(10)-triene-9,17-dione monooxygenase: PputUW4_01682; 3-hydroxy-9,10-secoandrosta-1,3,5(10)-triene-9,17-dione monooxygenase reductase component: PputUW4_03239.
* 3,4-Dihydroxy-9,10-secoandrosta-1,3,5(10)-triene-9,17-dione <=> 3-Hydroxy-5,9,17-trioxo-4,5:9,10-disecoandrosta-1(10),2-dien-4-oate. 3,4-Dihydroxy-9,10-secoandrosta-1,3,5(10)-triene-9,17-dione + Oxygen <=> 3-Hydroxy-5,9,17-trioxo-4,5:9,10-disecoandrosta-1(10),2-dien-4-oate (R04597, EC 1.13.11.25). Catalysed by 3,4-dihydroxy-9,10-secoandrosta-1,3,5(10)-triene-9,17-dione 4,5-dioxygenase: PputUW4_01687.
* 3-Hydroxy-5,9,17-trioxo-4,5:9,10-disecoandrosta-1(10),2-dien-4-oate <=> 3-[(3aS,4S,7aS)-7a-Methyl-1,5-dioxo-octahydro-1H-inden-4-yl]propanoate. 3-Hydroxy-5,9,17-trioxo-4,5:9,10-disecoandrosta-1(10),2-dien-4-oate + H2O <=> 3-[(3aS,4S,7aS)-7a-Methyl-1,5-dioxo-octahydro-1H-inden-4-yl]propanoate + (2Z,4Z)-2-Hydroxyhexa-2,4-dienoate (R09883, EC 3.7.1.17). Catalysed by 4,5:9,10-diseco-3-hydroxy-5,9,17-trioxoandrosta-1(10),2-diene-4-oate hydrolase: mhpC (PputUW4_01659).
* 3-[(3aS,4S,7aS)-7a-Methyl-1,5-dioxo-octahydro-1H-inden-4-yl]propanoate <=> 3-[(3aS,4S,7aS)-7a-Methyl-1,5-dioxo-octahydro-1H-inden-4-yl]propanoyl-CoA. ATP + 3-[(3aS,4S,7aS)-7a-Methyl-1,5-dioxo-octahydro-1H-inden-4-yl]propanoate + CoA <=> AMP + Diphosphate + 3-[(3aS,4S,7aS)-7a-Methyl-1,5-dioxo-octahydro-1H-inden-4-yl]propanoyl-CoA (R10769, EC 6.2.1.41). Catalysed by HIP---CoA ligase: PputUW4_01676.
* Thymine <=> Thymidine. Thymidine + Orthophosphate <=> Thymine + 2-Deoxy-D-ribose 1-phosphate (R01570, EC 2.4.2.2). Catalysed by purine/pyrimidine-nucleoside phosphorylase: PputUW4_01471.
* dTTP <=> dTMP. dTTP + H2O <=> dTMP + Diphosphate (R11323, EC 3.6.1.9, 3.6.1.-). Catalysed by nucleoside triphosphate diphosphatase: mazG; nucleoside triphosphate pyrophosphatase: maf1.
* dTMP <=> Thymine. dTMP + H2O <=> Thymine + 2-Deoxy-D-ribose 1-phosphate (R12956, EC 3.2.2.10). Catalysed by pyrimidine/purine-5'-nucleotide nucleosidase: PputUW4_03273.
* Thymidine <=> dTMP. dTMP + H2O <=> Thymidine + Orthophosphate (R01569, EC 3.1.3.5). Catalysed by 5'-nucleotidase: PputUW4_01419; 5'/3'-nucleotidase: surE1, surE2.
* 7,8-Diaminononanoate <=> 8-Amino-7-(carboxyamino)nonanoate. 7,8-Diaminononanoate + CO2 <=> 8-Amino-7-(carboxyamino)nonanoate (R12933, EC 6.3.3.3). Catalysed by dethiobiotin synthetase: bioD.
* 3-Hydroxypimeloyl-CoA <=> 3-Oxopimeloyl-CoA. 3-Hydroxypimeloyl-CoA + NAD+ <=> 3-Oxopimeloyl-CoA + NADH + H+ (R05305, EC 1.1.1.35). Catalysed by 3-hydroxyacyl-CoA dehydrogenase / enoyl-CoA hydratase / 3-hydroxybutyryl-CoA epimerase: fadJ; 3-hydroxyacyl-CoA dehydrogenase / enoyl-CoA hydratase / 3-hydroxybutyryl-CoA epimerase / enoyl-CoA isomerase: fadB.
* 3-Oxopimeloyl-CoA <=> Glutaryl-CoA. 3-Oxopimeloyl-CoA + CoA <=> Glutaryl-CoA + Acetyl-CoA (R05586, EC 2.3.1.16). Catalysed by acetyl-CoA acyltransferase: PputUW4_01341, fadA.
* Biotin <=> Biotinyl-5'-AMP. ATP + Biotin <=> Diphosphate + Biotinyl-5'-AMP (R01074, EC 6.3.4.15). Catalysed by BirA family transcriptional regulator, biotin operon repressor / biotin---[acetyl-CoA-carboxylase] ligase: birA (PputUW4_04900).
* Biotinyl-5'-AMP <=> Holo-[carboxylase]. Biotinyl-5'-AMP + Apo-[carboxylase] <=> AMP + Holo-[carboxylase] (R05145, EC 6.3.4.15). Catalysed by BirA family transcriptional regulator, biotin operon repressor / biotin---[acetyl-CoA-carboxylase] ligase: birA.
* (S)-Allantoin <=> (R)(-)-Allantoin (R03925, EC 5.1.99.3). Catalysed by allantoin racemase: PputUW4_03667.
* (S)-Ureidoglycolate <=> Urea. (S)-Ureidoglycolate <=> Glyoxylate + Urea (R00776, EC 4.3.2.3). Catalysed by ureidoglycolate lyase: PputUW4_03718.
* Urea <=> Urea-1-carboxylate. ATP + Urea + HCO3- <=> ADP + Orthophosphate + Urea-1-carboxylate (R00774, EC 6.3.4.6). Catalysed by urea/guanidine carboxylase: uca (PputUW4_01257).
* Urea-1-carboxylate <=> CO2. Urea-1-carboxylate + H2O <=> 2 CO2 + 2 Ammonia (R00005, EC 3.5.1.54). Catalysed by allophanate hydrolase: PputUW4_01256.
* Urea <=> HCO3-. Urea + 2 H2O <=> HCO3- + 2 Ammonia (R13420, EC 3.5.1.5). Catalysed by urease subunit alpha: ureC (PputUW4_00512); urease subunit beta: ureB (PputUW4_00513); urease subunit gamma: ureA (PputUW4_00516).
* HCO3- <=> CO2. HCO3- + H+ <=> CO2 + H2O (R10092, EC 4.2.1.1). Catalysed by carbonic anhydrase: cynT (PputUW4_00046), PputUW4_03410, PputUW4_04598; carbonic anhydrase: cah (PputUW4_05204).
* alpha-Maltose 1-phosphate <=> Amylose. alpha-Maltose 1-phosphate + Amylose(n) <=> Orthophosphate + Amylose(n+2) (R09994, EC 2.4.99.16). Catalysed by starch synthase (maltosyl-transferring): PputUW4_02801.
* Starch <=> Dextrin. Starch <=> Dextrin + Maltose (R02112, EC 3.2.1.1). Catalysed by maltose alpha-D-glucosyltransferase / alpha-amylase: treS (PputUW4_02800).
* Maltodextrin <=> Maltose. Maltodextrin + H2O <=> Maltose (R11262, EC 3.2.1.1). Catalysed by maltose alpha-D-glucosyltransferase / alpha-amylase: treS.
* Maltose <=> alpha,alpha-Trehalose (R01557, EC 5.4.99.16). Catalysed by maltose alpha-D-glucosyltransferase / alpha-amylase: treS.
* Maltose <=> D-Glucose. Amylose + n D-Glucose <=> n Maltose (R05196, EC 2.4.1.25). Catalysed by 4-alpha-glucanotransferase: malQ.
* S-Adenosyl-L-homocysteine <=> S-Inosyl-L-homocysteine. S-Adenosyl-L-homocysteine + H2O <=> S-Inosyl-L-homocysteine + Ammonia (R00193, EC 3.5.4.28). Catalysed by 5-methylthioadenosine/S-adenosylhomocysteine deaminase: PputUW4_01356.
* Tetrahydrobiopterin <=> 4a-Hydroxytetrahydrobiopterin. L-Phenylalanine + Tetrahydrobiopterin + Oxygen <=> L-Tyrosine + 4a-Hydroxytetrahydrobiopterin (R07211, EC 1.14.16.1). Catalysed by phenylalanine-4-hydroxylase: phhA.
* 4a-Hydroxytetrahydrobiopterin <=> Dihydrobiopterin. 4a-Hydroxytetrahydrobiopterin <=> Dihydrobiopterin + H2O (R04734, EC 4.2.1.96). Catalysed by 4a-hydroxytetrahydrobiopterin dehydratase: PputUW4_03914.
* Tetrahydrobiopterin <=> 7,8-Dihydrobiopterin. Tetrahydrobiopterin + NADP+ <=> 7,8-Dihydrobiopterin + NADPH + H+ (R11765, EC 1.5.1.3). Catalysed by dihydrofolate reductase: PputUW4_05157.
* O-Acetyl-L-serine <=> S-Sulfo-L-cysteine. O-Acetyl-L-serine + Thiosulfate <=> S-Sulfo-L-cysteine + Acetate (R03132, EC 2.5.1.144). Catalysed by S-sulfo-L-cysteine synthase (O-acetyl-L-serine-dependent): cysM (PputUW4_04107).
* Naringenin <=> Naringenin 7-O-beta-D-glucoside. Naringenin 7-O-beta-D-glucoside + H2O <=> Naringenin + beta-D-Glucose (R13081, EC 3.2.1.21). Catalysed by beta-glucosidase: PputUW4_01227.
* Tyramine <=> 4-Hydroxyphenylacetaldehyde. Tyramine + H2O + Oxygen <=> 4-Hydroxyphenylacetaldehyde + Ammonia + Hydrogen peroxide (R02382, EC 1.4.3.4). Catalysed by monoamine oxidase: PputUW4_05086.
* (S)-4-Hydroxymandelonitrile <=> Dhurrin. Dhurrin + H2O <=> (S)-4-Hydroxymandelonitrile + beta-D-Glucose (R10035, EC 3.2.1.21). Catalysed by beta-glucosidase: PputUW4_01227.
* Reduced FMN <=> FMN. Reduced FMN + NADP+ <=> FMN + NADPH + H+ (R05706, EC 1.5.1.38). Catalysed by FMN reductase: ssuE.
* Reduced FMN <=> Dimethylbenzimidazole. Reduced FMN + Oxygen <=> Dimethylbenzimidazole + D-Erythrose 4-phosphate + H2O (R09083, EC 1.13.11.79). Catalysed by 5,6-dimethylbenzimidazole synthase: bluB (PputUW4_03773).
* Reduced FMN <=> Prenylated FMNH2. Dimethylallyl phosphate + Reduced FMN <=> Prenylated FMNH2 + Orthophosphate (R11225, EC 2.5.1.129). Catalysed by flavin prenyltransferase: PputUW4_04797.
* Formaldehyde <=> Formate. Formaldehyde + NAD+ + H2O <=> Formate + NADH + H+ (R00604, EC 1.2.1.46). Catalysed by glutathione-independent formaldehyde dehydrogenase: fdhA (PputUW4_05006).
* Formaldehyde <=> S-(Hydroxymethyl)glutathione. Glutathione + Formaldehyde <=> S-(Hydroxymethyl)glutathione (R06982, EC 4.4.1.22). Catalysed by S-(hydroxymethyl)glutathione synthase: gfa (PputUW4_02203).
* S-(Hydroxymethyl)glutathione <=> S-Formylglutathione. S-(Hydroxymethyl)glutathione + NAD+ <=> S-Formylglutathione + NADH + H+ (R06983, EC 1.1.1.284). Catalysed by S-(hydroxymethyl)glutathione dehydrogenase / alcohol dehydrogenase: PputUW4_01112, PputUW4_02083.
* S-Formylglutathione <=> Formate. S-Formylglutathione + H2O <=> Formate + Glutathione (R00527, EC 3.1.2.12). Catalysed by S-formylglutathione hydrolase: fghA (PputUW4_01113).
* D-Galacturonate <=> D-Galactaro-1,5-lactone. D-Galacturonate + NAD+ <=> D-Galactaro-1,5-lactone + NADH + H+ (R10841, EC 1.1.1.203). Catalysed by uronate dehydrogenase: PputUW4_02933.
* Molybdoenzyme molybdenum cofactor <=> Guanylyl molybdenum cofactor. Molybdoenzyme molybdenum cofactor + GTP <=> Guanylyl molybdenum cofactor + Diphosphate (R11581, EC 2.7.7.77). Catalysed by molybdenum cofactor guanylyltransferase: mobA (PputUW4_01461).
* Molybdoenzyme molybdenum cofactor <=> Cytidylyl molybdenum cofactor. Molybdoenzyme molybdenum cofactor + CTP <=> Cytidylyl molybdenum cofactor + Diphosphate (R11582, EC 2.7.7.76). Catalysed by molybdenum cofactor cytidylyltransferase: PputUW4_04043.
* Dopamine <=> 3,4-Dihydroxyphenylacetaldehyde. Dopamine + H2O + Oxygen <=> 3,4-Dihydroxyphenylacetaldehyde + Ammonia + Hydrogen peroxide (R04300, EC 1.4.3.4). Catalysed by monoamine oxidase: PputUW4_05086.
* 3-Methoxytyramine <=> 3-Methoxy-4-hydroxyphenylacetaldehyde. 3-Methoxytyramine + H2O + Oxygen <=> 3-Methoxy-4-hydroxyphenylacetaldehyde + Hydrogen peroxide + Ammonia (R04890, EC 1.4.3.4). Catalysed by monoamine oxidase: PputUW4_05086.
* 5-Oxoproline <=> L-Glutamate. ATP + 5-Oxoproline + 2 H2O <=> ADP + Orthophosphate + L-Glutamate (R00251, EC 3.5.2.9). Catalysed by 5-oxoprolinase (ATP-hydrolysing) subunit A: PputUW4_04009; 5-oxoprolinase (ATP-hydrolysing) subunit B: PputUW4_04008; 5-oxoprolinase (ATP-hydrolysing) subunit C: PputUW4_04007.
* Propanoate <=> Propanoyl-CoA. ATP + Propanoate + CoA <=> ADP + Orthophosphate + Propanoyl-CoA (R00920, EC 6.2.1.13). Catalysed by acetate---CoA ligase (ADP-forming): PputUW4_02750.
* Propanoate <=> Propanoyl-CoA. ATP + Propanoate + CoA <=> AMP + Diphosphate + Propanoyl-CoA (R00925, EC 6.2.1.1). Catalysed by acetyl-CoA synthetase: PputUW4_02231, PputUW4_02462, acsA1, acsA2, acsA3.
* myo-Inositol 4-phosphate <=> myo-Inositol. myo-Inositol 4-phosphate + H2O <=> myo-Inositol + Orthophosphate (R01186, EC 3.1.3.25). Catalysed by myo-inositol-1(or 4)-monophosphatase: suhB.
* Agmatine <=> N-Carbamoylputrescine. Agmatine + H2O <=> N-Carbamoylputrescine + Ammonia (R01416, EC 3.5.3.12). Catalysed by agmatine deiminase: aguA1 (PputUW4_00235), aguA2 (PputUW4_02909).
* N-Carbamoylputrescine <=> Putrescine. N-Carbamoylputrescine + H2O <=> Putrescine + CO2 + Ammonia (R01152, EC 3.5.1.53). Catalysed by N-carbamoylputrescine amidase: PputUW4_04531.
* 4-Aminobutyraldehyde <=> 4-Aminobutanoate. 4-Aminobutyraldehyde + NADP+ + H2O <=> 4-Aminobutanoate + NADPH + H+ (R01986, EC 1.2.1.3). Catalysed by aldehyde dehydrogenase (NAD+): PputUW4_02736, PputUW4_02747.
* 4-Aminobutyraldehyde <=> 4-Aminobutanoate. 4-Aminobutyraldehyde + NAD+ + H2O <=> 4-Aminobutanoate + NADH + H+ (R02549, EC 1.2.1.19, 1.2.1.3, 1.2.1.-). Catalysed by aldehyde dehydrogenase (NAD+): PputUW4_02736, PputUW4_02747; aminobutyraldehyde dehydrogenase: ydcW1, ydcW2; 4-guanidinobutyraldehyde dehydrogenase / NAD-dependent aldehyde dehydrogenase: puuC1, PputUW4_05318.
* Putrescine <=> 4-Aminobutyraldehyde. Putrescine + Pyruvate <=> 4-Aminobutyraldehyde + L-Alanine (R08714, EC 2.6.1.113). Catalysed by putrescine---pyruvate transaminase: PputUW4_04745, PputUW4_05200.
* Spermidine <=> 1,3-Diaminopropane + 4-Aminobutyraldehyde. Spermidine + Oxygen + H2O <=> 1,3-Diaminopropane + 4-Aminobutyraldehyde + Hydrogen peroxide (R01914, EC 1.5.99.6). Catalysed by spermidine dehydrogenase: spdH (PputUW4_01030).
* Spermidine <=> 1,3-Diaminopropane + 4-Aminobutyraldehyde. Spermidine + Acceptor + H2O <=> 1,3-Diaminopropane + 4-Aminobutyraldehyde + Reduced acceptor (R01915, EC 1.5.99.6). Catalysed by spermidine dehydrogenase: spdH.
* L-Noradrenaline <=> 3,4-Dihydroxymandelaldehyde. L-Noradrenaline + H2O + Oxygen <=> 3,4-Dihydroxymandelaldehyde + Ammonia + Hydrogen peroxide (R02532, EC 1.4.3.4). Catalysed by monoamine oxidase: PputUW4_05086.
* 3,4-Dihydroxymandelaldehyde <=> L-Adrenaline. L-Adrenaline + H2O + Oxygen <=> 3,4-Dihydroxymandelaldehyde + Methylamine + Hydrogen peroxide (R02919, EC 1.4.3.4). Catalysed by monoamine oxidase: PputUW4_05086.
* L-Metanephrine <=> 3-Methoxy-4-hydroxyphenylglycolaldehyde. L-Metanephrine + H2O + Oxygen <=> 3-Methoxy-4-hydroxyphenylglycolaldehyde + Hydrogen peroxide + Methylamine (R04894, EC 1.4.3.4). Catalysed by monoamine oxidase: PputUW4_05086.
* 3,4-Dihydroxymandelaldehyde <=> 3,4-Dihydroxyphenylethyleneglycol. 3,4-Dihydroxyphenylethyleneglycol + NAD+ <=> 3,4-Dihydroxymandelaldehyde + NADH + H+ (R04880, EC 1.1.1.1). Catalysed by S-(hydroxymethyl)glutathione dehydrogenase / alcohol dehydrogenase: PputUW4_01112, PputUW4_02083.
* L-Normetanephrine <=> 3-Methoxy-4-hydroxyphenylglycolaldehyde. L-Normetanephrine + H2O + Oxygen <=> 3-Methoxy-4-hydroxyphenylglycolaldehyde + Ammonia + Hydrogen peroxide (R04893, EC 1.4.3.4). Catalysed by monoamine oxidase: PputUW4_05086.
* Creatinine <=> N-Methylhydantoin. Creatinine + H2O <=> N-Methylhydantoin + Ammonia (R02922, EC 3.5.4.21). Catalysed by cytosine/creatinine deaminase: codA.
* L-Glutamate 5-semialdehyde <=> L-Glutamate. L-Glutamate 5-semialdehyde + NAD+ + H2O <=> L-Glutamate + NADH + H+ (R00245, EC 1.2.1.88). Catalysed by RHH-type transcriptional regulator, proline utilization regulon repressor / proline dehydrogenase / delta 1-pyrroline-5-carboxylate dehydrogenase: putA.
* 3'-Phosphoadenylyl sulfate <=> Adenylyl sulfate. 3'-Phosphoadenylyl sulfate + H2O <=> Adenylyl sulfate + Orthophosphate (R00508, EC 3.1.3.7). Catalysed by 3'(2'), 5'-bisphosphate nucleotidase: cysQ (PputUW4_00228).
* Parapyruvate <=> Pyruvate. Parapyruvate <=> 2 Pyruvate (R00008, EC 4.1.3.17). Catalysed by 4-hydroxy-4-methyl-2-oxoglutarate aldolase: PputUW4_03333.
* Raffinose <=> Melibiose. Raffinose + H2O <=> Melibiose + D-Fructose (R02410, EC 3.2.1.26). Catalysed by beta-fructofuranosidase: cscA.
* Stachyose <=> D-Gal alpha 1->6D-Gal alpha 1->6D-Glucose. Stachyose + H2O <=> D-Gal alpha 1->6D-Gal alpha 1->6D-Glucose + D-Fructose (R03635, EC 3.2.1.26). Catalysed by beta-fructofuranosidase: cscA.
* sn-Glycerol 3-phosphate <=> Glycerone phosphate. sn-Glycerol 3-phosphate + NAD+ <=> Glycerone phosphate + NADH + H+ (R00842, EC 1.1.1.94). Catalysed by glycerol-3-phosphate dehydrogenase (NAD(P)+): gpsA (PputUW4_04095).
* sn-Glycerol 3-phosphate <=> Glycerone phosphate. sn-Glycerol 3-phosphate + NADP+ <=> Glycerone phosphate + NADPH + H+ (R00844, EC 1.1.1.94). Catalysed by glycerol-3-phosphate dehydrogenase (NAD(P)+): gpsA.
* sn-Glycerol 3-phosphate <=> Glycerol. ATP + Glycerol <=> ADP + sn-Glycerol 3-phosphate (R00847, EC 2.7.1.30). Catalysed by glycerol kinase: glpK (PputUW4_04416).
* sn-Glycerol 3-phosphate <=> Glycerone phosphate. sn-Glycerol 3-phosphate + FAD <=> Glycerone phosphate + FADH2 (R00848, EC 1.1.5.3). Catalysed by glycerol-3-phosphate dehydrogenase: glpD1 (PputUW4_00622), glpD2 (PputUW4_04418).
* sn-Glycerol 3-phosphate <=> 1-Acyl-sn-glycerol 3-phosphate. Acyl phosphate + sn-Glycerol 3-phosphate <=> 1-Acyl-sn-glycerol 3-phosphate + Orthophosphate (R12241, EC 2.3.1.275). Catalysed by acyl phosphate:glycerol-3-phosphate acyltransferase: plsY (PputUW4_04948).
* Acylglycerone phosphate <=> O-Alkylglycerone phosphate. Acylglycerone phosphate + Long-chain alcohol <=> O-Alkylglycerone phosphate + Long-chain acid anion (R04311, EC 2.5.1.26). Catalysed by alkyldihydroxyacetonephosphate synthase: PputUW4_00621.
* 1,2-Diacyl-sn-glycerol <=> Phosphatidate. ATP + 1,2-Diacyl-sn-glycerol <=> ADP + Phosphatidate (R02240, EC 2.7.1.107). Catalysed by diacylglycerol kinase (ATP): dgkA (PputUW4_01132).
* N-Acetyl-D-glucosamine 6-phosphate <=> D-Glucosamine 6-phosphate. N-Acetyl-D-glucosamine 6-phosphate + H2O <=> D-Glucosamine 6-phosphate + Acetate (R02059, EC 3.5.1.25). Catalysed by N-acetylglucosamine-6-phosphate deacetylase: nagA (PputUW4_00969).
* 3-(Methylthio)propanoate <=> 1,2-Dihydroxy-5-(methylthio)pent-1-en-3-one. 1,2-Dihydroxy-5-(methylthio)pent-1-en-3-one + Oxygen <=> 3-(Methylthio)propanoate + Formate + CO (R07363, EC 1.13.11.53). Catalysed by 1,2-dihydroxy-3-keto-5-methylthiopentene dioxygenase: mtnD.
* 1-Aminocyclopropane-1-carboxylate <=> 2-Oxobutanoate. 1-Aminocyclopropane-1-carboxylate + H2O <=> 2-Oxobutanoate + Ammonia (R00997, EC 3.5.99.7). Catalysed by 1-aminocyclopropane-1-carboxylate deaminase: PputUW4_01743, acdS (PputUW4_04154).
* Ethanolamine <=> Acetaldehyde. Ethanolamine <=> Acetaldehyde + Ammonia (R00749, EC 4.3.1.7). Catalysed by ethanolamine ammonia-lyase large subunit: eutB (PputUW4_04802); ethanolamine ammonia-lyase small subunit: eutC (PputUW4_04803).
* CDP-diacylglycerol <=> Phosphatidylglycerophosphate. CDP-diacylglycerol + sn-Glycerol 3-phosphate <=> CMP + Phosphatidylglycerophosphate (R01801, EC 2.7.8.5). Catalysed by CDP-diacylglycerol---glycerol-3-phosphate 3-phosphatidyltransferase: pgsA (PputUW4_02388).
* Phosphatidylglycerophosphate <=> Phosphatidylglycerol. Phosphatidylglycerophosphate + H2O <=> Phosphatidylglycerol + Orthophosphate (R02029, EC 3.1.3.27). Catalysed by phosphatidylglycerophosphatase A: pgpA (PputUW4_04824).
* Cardiolipin <=> Phosphatidylglycerol. 2 Phosphatidylglycerol <=> Cardiolipin + Glycerol (R07390, EC 2.7.8.-). Catalysed by cardiolipin synthase A/B: PputUW4_04847, cls (PputUW4_05405).
* Cardiolipin <=> Phosphatidylglycerol. Phosphatidylglycerol + Phosphatidylethanolamine <=> Cardiolipin + Ethanolamine (R11062, EC 2.7.8.-). Catalysed by cardiolipin synthase C: PputUW4_02389, PputUW4_05316.
* D-Glucose 6-phosphate <=> D-Glucose. ATP + D-Glucose <=> ADP + D-Glucose 6-phosphate (R00299, EC 2.7.1.2). Catalysed by glucokinase: glk.
* D-Glucose 6-phosphate <=> D-Fructose 6-phosphate (R00771, EC 5.3.1.9). Catalysed by glucose-6-phosphate isomerase: pgi.
* Glutathione <=> Cys-Gly. Glutathione + H2O <=> Cys-Gly + L-Glutamate (R00494, EC 3.4.19.13). Catalysed by gamma-glutamyltranspeptidase / glutathione hydrolase: ggt1 (PputUW4_01850), ggt2 (PputUW4_04590).
* Cys-Gly <=> Glycine + L-Cysteine. Cys-Gly + H2O <=> L-Cysteine + Glycine (R00899, EC 3.4.11.1, 3.4.11.2). Catalysed by leucyl aminopeptidase: PputUW4_00953; aminopeptidase N: pepN (PputUW4_02866).
* Glutathione <=> (5-L-Glutamyl)-L-amino acid. Glutathione + L-Amino acid <=> Cys-Gly + (5-L-Glutamyl)-L-amino acid (R01262, EC 2.3.2.2). Catalysed by gamma-glutamyltranspeptidase / glutathione hydrolase: ggt1, ggt2.
* Glutathione <=> R-S-Glutathione. RX + Glutathione <=> Halide + R-S-Glutathione (R03522, EC 2.5.1.18). Catalysed by glutathione S-transferase: PputUW4_00864, PputUW4_02852, PputUW4_03021, PputUW4_04058, PputUW4_04228, PputUW4_04314, PputUW4_05278, gstA (PputUW4_05417).
* R-S-Glutathione <=> R-S-Cysteinylglycine. R-S-Glutathione + H2O <=> R-S-Cysteinylglycine + L-Glutamate (R03916, EC 2.3.2.2). Catalysed by gamma-glutamyltranspeptidase / glutathione hydrolase: ggt1, ggt2.
* R-S-Cysteinylglycine <=> S-Substituted L-cysteine. R-S-Cysteinylglycine + H2O <=> S-Substituted L-cysteine + Glycine (R04951, EC 3.4.11.1, 3.4.11.2). Catalysed by leucyl aminopeptidase: PputUW4_00953; aminopeptidase N: pepN.
* Glutathione disulfide <=> Glutathione. 2 Glutathione + NADP+ <=> Glutathione disulfide + NADPH + H+ (R00115, EC 1.8.1.7). Catalysed by glutathione reductase (NADPH): gor (PputUW4_02413).
* Glutathione <=> 5-Oxoproline + Cys-Gly. Glutathione <=> Cys-Gly + 5-Oxoproline (R11861, EC 4.3.2.7). Catalysed by glutathione-specific gamma-glutamylcyclotransferase: chaC (PputUW4_05246).
* Glutathione disulfide <=> Glutathione. Hydrogen peroxide + 2 Glutathione <=> Glutathione disulfide + 2 H2O (R00274, EC 1.11.1.9). Catalysed by glutathione peroxidase: PputUW4_00801, PputUW4_01443, PputUW4_03762.
* L-Fuculose 1-phosphate <=> Glycerone phosphate. L-Fuculose 1-phosphate <=> Glycerone phosphate + (S)-Lactaldehyde (R02262, EC 4.1.2.17). Catalysed by L-fuculose-phosphate aldolase: PputUW4_01242, PputUW4_01809.
* L-Fucose <=> L-Fucono-1,5-lactone. L-Fucose + NAD+ <=> L-Fucono-1,5-lactone + NADH + H+ (R08926, EC 1.1.1.122). Catalysed by D-threo-aldose 1-dehydrogenase: PputUW4_01931.
* Nitroalkane <=> Nitrite. Ethylnitronate + Oxygen + Reduced FMN <=> Acetaldehyde + Nitrite + FMN + H2O (R00025, EC 1.13.12.16). Catalysed by nitronate monooxygenase: PputUW4_02400, PputUW4_04908.
* Peptide <=> L-Proline. Peptide + H2O <=> L-Proline + Peptide (R00135, EC 3.4.11.5). Catalysed by proline iminopeptidase: pip (PputUW4_00312).
* 4-Carboxy-4-hydroxy-2-oxoadipate <=> Oxaloacetate. 4-Carboxy-4-hydroxy-2-oxoadipate <=> Oxaloacetate + Pyruvate (R00350, EC 4.1.3.17). Catalysed by 4-hydroxy-4-methyl-2-oxoglutarate aldolase: PputUW4_03333.
* 4-Hydroxy-2-oxoglutarate <=> Glyoxylate. 4-Hydroxy-2-oxoglutarate <=> Pyruvate + Glyoxylate (R00470, EC 4.1.3.42). Catalysed by 2-dehydro-3-deoxyphosphogluconate aldolase / (4S)-4-hydroxy-2-oxoglutarate aldolase: eda.
* L-Asparagine <=> L-Aspartate. L-Asparagine + H2O <=> L-Aspartate + Ammonia (R00485, EC 3.5.1.1, 3.5.1.38). Catalysed by L-asparaginase: PputUW4_04533, ansA (PputUW4_05375); glutamin-(asparagin-)ase: ansB.
* Nitrile <=> Ammonia. Nitrile + 2 H2O <=> Carboxylate + Ammonia (R00540, EC 3.5.5.1). Catalysed by nitrilase: PputUW4_02136, PputUW4_02461, PputUW4_03019.
* L-Asparagine <=> L-Aspartate. ATP + L-Aspartate + L-Glutamine + H2O <=> AMP + Diphosphate + L-Asparagine + L-Glutamate (R00578, EC 6.3.5.4). Catalysed by asparagine synthase (glutamine-hydrolysing): asnB (PputUW4_01338).
* ITP <=> IMP. ITP + H2O <=> IMP + Diphosphate (R00720, EC 3.6.1.66). Catalysed by XTP/dITP diphosphohydrolase: rdgB; nucleoside triphosphate diphosphatase: mazG.
* ITP <=> IDP. ATP + IDP <=> ADP + ITP (R00722, EC 2.7.4.6). Catalysed by nucleoside-diphosphate kinase: ndk.
* Ethanol <=> Acetaldehyde. Ethanol + NADP+ <=> Acetaldehyde + NADPH + H+ (R00746, EC 1.1.1.2). Catalysed by alcohol/geraniol dehydrogenase (NADP+): PputUW4_03046.
* Ethanol <=> Acetaldehyde. Ethanol + NAD+ <=> Acetaldehyde + NADH + H+ (R00754, EC 1.1.1.1). Catalysed by S-(hydroxymethyl)glutathione dehydrogenase / alcohol dehydrogenase: PputUW4_01112, PputUW4_02083.
* D-Ribose <=> D-Ribose 5-phosphate. ATP + D-Ribose <=> ADP + D-Ribose 5-phosphate (R01051, EC 2.7.1.15). Catalysed by ribokinase: rbsK (PputUW4_03398).
* ADP-ribose <=> D-Ribose 5-phosphate. ADP-ribose + H2O <=> AMP + D-Ribose 5-phosphate (R01054, EC 3.6.1.13, 3.6.1.-). Catalysed by ADP-ribose diphosphatase: PputUW4_00424; ADP compounds hydrolase: nudE1 (PputUW4_00227), nudE2 (PputUW4_01664).
* Butanal <=> Butanoyl-CoA. Butanal + CoA + NAD+ <=> Butanoyl-CoA + NADH + H+ (R01172, EC 1.2.1.10, 1.2.1.87). Catalysed by acetaldehyde/propanal dehydrogenase: mhpF.
* 2-Oxosuccinamate <=> Oxaloacetate. 2-Oxosuccinamate + H2O <=> Oxaloacetate + Ammonia (R00348, EC 3.5.1.3). Catalysed by omega-amidase: yafV.
* Acyl-[acyl-carrier protein] <=> trans-2,3-Dehydroacyl-[acyl-carrier protein]. Acyl-[acyl-carrier protein] + NADP+ <=> trans-2,3-Dehydroacyl-[acyl-carrier protein] + NADPH + H+ (R01404, EC 1.3.1.10). Catalysed by enoyl-[acyl-carrier protein] reductase I: fabI.
* 5-Methylcytosine <=> Thymine. 5-Methylcytosine + H2O <=> Thymine + Ammonia (R01411, EC 3.5.4.1). Catalysed by cytosine/creatinine deaminase: codA.
* Cob(I)alamin <=> Cobamide coenzyme. ATP + Cob(I)alamin <=> Triphosphate + Cobamide coenzyme (R01492, EC 2.5.1.17). Catalysed by cob(I)alamin adenosyltransferase: PputUW4_04312; cob(I)alamin adenosyltransferase: cobO.
* 2-Amino-2-deoxy-D-gluconate <=> 2-Dehydro-3-deoxy-D-gluconate. 2-Amino-2-deoxy-D-gluconate <=> 2-Dehydro-3-deoxy-D-gluconate + Ammonia (R01544, EC 4.3.1.9). Catalysed by glucosaminate ammonia-lyase: trxB1 (PputUW4_00805).
* Deoxycytidine <=> dCMP. dCMP + H2O <=> Deoxycytidine + Orthophosphate (R01664, EC 3.1.3.5). Catalysed by 5'-nucleotidase: PputUW4_01419; 5'/3'-nucleotidase: surE1, surE2.
* Pyridoxal <=> Pyridoxamine. Pyridoxamine + H2O + Oxygen <=> Pyridoxal + Ammonia + Hydrogen peroxide (R01710, EC 1.4.3.5). Catalysed by pyridoxamine 5'-phosphate oxidase: pdxH.
* Pyridoxal <=> Pyridoxine. Pyridoxine + Oxygen <=> Pyridoxal + Hydrogen peroxide (R01711, EC 1.4.3.5). Catalysed by pyridoxamine 5'-phosphate oxidase: pdxH.
* (R)-S-Lactoylglutathione <=> (R)-Lactate. (R)-S-Lactoylglutathione + H2O <=> Glutathione + (R)-Lactate (R01736, EC 3.1.2.6). Catalysed by hydroxyacylglutathione hydrolase: gloB (PputUW4_02881), PputUW4_04539.
* 2-Keto-D-gluconic acid <=> D-Gluconic acid. D-Gluconic acid + NADP+ <=> 2-Keto-D-gluconic acid + NADPH + H+ (R01739, EC 1.1.1.215). Catalysed by glyoxylate/hydroxypyruvate/2-ketogluconate reductase: PputUW4_00843.
* O-Acetyl-L-homoserine <=> L-Homoserine. Acetyl-CoA + L-Homoserine <=> CoA + O-Acetyl-L-homoserine (R01776, EC 2.3.1.31). Catalysed by homoserine O-acetyltransferase/O-succinyltransferase: metX.
* Quinate <=> 3-Dehydroquinate. Quinate + NAD+ <=> 3-Dehydroquinate + NADH + H+ (R01872, EC 1.1.1.24). Catalysed by quinate/shikimate dehydrogenase (NAD+): aroE2.
* Quinate <=> 3-Dehydroquinate. Quinate + PQQ <=> PQQH2 + 3-Dehydroquinate (R01873, EC 1.1.5.8). Catalysed by quinate dehydrogenase (quinone): quiA.
* O-Acetyl-L-homoserine <=> L-Homocysteine. O-Acetyl-L-homoserine + Thiosulfate + Thioredoxin + H+ <=> L-Homocysteine + Sulfite + Thioredoxin disulfide + Acetate (R02026). Catalysed by cystathionine gamma-synthase: PputUW4_02649.
* Imidazole-4-acetaldehyde <=> Imidazole-4-acetate. Imidazole-4-acetaldehyde + NAD+ + H2O <=> Imidazole-4-acetate + NADH + H+ (R04065, EC 1.2.1.3). Catalysed by aldehyde dehydrogenase (NAD+): PputUW4_02736, PputUW4_02747.
* N-Methylhistamine <=> Methylimidazole acetaldehyde. N-Methylhistamine + H2O + Oxygen <=> Methylimidazole acetaldehyde + Ammonia + Hydrogen peroxide (R04674, EC 1.4.3.4). Catalysed by monoamine oxidase: PputUW4_05086.
* Mannitol <=> D-Mannitol 1-phosphate. D-Mannitol 1-phosphate + H2O <=> Mannitol + Orthophosphate (R02167, EC 3.1.3.22). Catalysed by mannitol-1-/sugar-/sorbitol-6-phosphatase: PputUW4_01920.
* (S)-Lactaldehyde <=> (S)-Lactate. (S)-Lactaldehyde + NAD+ + H2O <=> (S)-Lactate + NADH + H+ (R01446, EC 1.2.1.22). Catalysed by lactaldehyde dehydrogenase / glycolaldehyde dehydrogenase: PputUW4_03426.
* Nicotinamide-beta-riboside <=> Nicotinamide D-ribonucleotide. Nicotinamide D-ribonucleotide + H2O <=> Nicotinamide-beta-riboside + Orthophosphate (R02323, EC 3.1.3.5). Catalysed by 5'-nucleotidase: PputUW4_01419; 5'/3'-nucleotidase: surE1, surE2.
* Nicotinamide D-ribonucleotide <=> NAD+. NAD+ + H2O <=> AMP + Nicotinamide D-ribonucleotide (R00103, EC 3.6.1.22, 3.6.1.9). Catalysed by NAD+ diphosphatase: PputUW4_02787; nucleoside triphosphate diphosphatase: mazG.
* Nicotinamide D-ribonucleotide <=> NAD+. ATP + Nicotinamide D-ribonucleotide <=> Diphosphate + NAD+ (R00137, EC 2.7.7.18). Catalysed by nicotinate-nucleotide adenylyltransferase: nadD.
* Nicotinamide D-ribonucleotide <=> Nicotinate D-ribonucleotide. Nicotinamide D-ribonucleotide + H2O <=> Nicotinate D-ribonucleotide + Ammonia (R02322, EC 3.5.1.42). Catalysed by nicotinamide-nucleotide amidase: PputUW4_01124.
* L-Rhamnonate <=> 2-Dehydro-3-deoxy-L-rhamnonate. L-Rhamnonate <=> 2-Dehydro-3-deoxy-L-rhamnonate + H2O (R03774, EC 4.2.1.90). Catalysed by L-rhamnonate dehydratase: PputUW4_03424.
* 2,4-Diketo-3-deoxy-L-fuconate <=> (S)-Lactate. 2,4-Diketo-3-deoxy-L-fuconate + H2O <=> (S)-Lactate + Pyruvate (R10691, EC 3.7.1.26). Catalysed by 2,4-didehydro-3-deoxy-L-rhamnonate hydrolase: PputUW4_02149.
* Deoxyuridine <=> dUMP. dUMP + H2O <=> Deoxyuridine + Orthophosphate (R02102, EC 3.1.3.5). Catalysed by 5'-nucleotidase: PputUW4_01419; 5'/3'-nucleotidase: surE1, surE2.

Name of this pathway: Metabolic pathways - Pseudomonas sp. UW4
KEGG pathway ppuu01100
